Glutamate metabolism in an organism or community that the file does not name
Subsystem of CL_bin_8_pep (JianfengLiu1/Biohydrogen_GEMs_iMeta), a genome-scale metabolic model of an organism or community that the file does not name. It holds 5 reactions and 5 genes.
The model file names no subsystems; reactions are grouped by the subsystem or pathway that their identifiers have in BiGG, VMH, KEGG or MetaCyc, so a group may be only a fragment of its pathway.

- L-Glutamine + H2O => L-Glutamate + Ammonium in the cytosol. Glutaminase (EC 1.4.1.13, 1.4.7.1, 3.5.1.2, 3.5.1.38, 4.3.3.6, 6.3.4.2, 6.3.5.2, 6.3.5.4, 6.3.5.5), encoded by CL_bin_8_GM000199.
- L-Glutamate + H2O + Nicotinamide adenine dinucleotide <=> 2-Oxoglutarate + H+ + Nicotinamide adenine dinucleotide - reduced + Ammonium in the cytosol. Glutamate dehydrogenase  NAD (EC 1.4.1.2, 1.4.1.3, 1.4.1.4), encoded by CL_bin_8_GM001247.
- 2-Oxoglutarate + L-Glutamine + H+ + Nicotinamide adenine dinucleotide - reduced => 2 L-Glutamate + Nicotinamide adenine dinucleotide in the cytosol. Glutamate synthase  NADH2 (EC 1.4.1.14), encoded by CL_bin_8_GM001242.
- 2-Oxoglutarate + L-Glutamine + H+ + Nicotinamide adenine dinucleotide phosphate - reduced => 2 L-Glutamate + Nicotinamide adenine dinucleotide phosphate in the cytosol. Glutamate synthase (NADPH) (EC 1.4.1.13), encoded by CL_bin_8_GM001193 or CL_bin_8_GM001242.
- N-Acetyl-D-glucosamine 1-phosphate + H+ + UTP <=> Diphosphate + UDP-N-acetyl-D-galactosamine in the cytosol. UDP N acetylglucosamine diphosphorylase (EC 2.7.7.23), encoded by CL_bin_8_GM001403.

Genes: CL_bin_8_GM001247, CL_bin_8_GM000199, CL_bin_8_GM001242, CL_bin_8_GM001193, CL_bin_8_GM001403